L-cysteine biosynthesis III (from L-homocysteine) in Isoalcanivorax pacificus
Subsystem of Alcanivorax-pacificus (paromita98/RECONSTRUCTION-OF-GENOME-SCALE-METABOLIC-MODEL), a genome-scale metabolic model of Isoalcanivorax pacificus. It holds 6 reactions and 3 genes.

reaction | equation | compartment | EC | gene rule | PMID
rxn00742_c0: L-cystathionine cysteine-lyase (deaminating; 2-oxobutanoate-forming) | H2O + Cystathionine => NH3 + 2-Oxobutyrate + L-Cysteine | cytosol | 4.4.1.1, 4.2.1.15 | NZ_CP004387_1_1842771_1843877 or NZ_CP004387_1_3872902_3871640 | -
rxn00566_c0: L-Cysteine hydrogen-sulfide-lyase (deaminating; pyruvate-forming) | H2O + L-Cysteine => H+ + NH3 + Pyruvate + H2S | cytosol | 4.4.1.1, 4.2.1.15 | NZ_CP004387_1_1842771_1843877 or NZ_CP004387_1_3872902_3871640 | -
rxn01735_c0: L-Cystine L-Cysteine-lyase (deaminating) | H2O + L-Cystine <=> NH3 + Pyruvate + Thiocysteine | cytosol | 4.4.1.1, 4.2.1.15 | NZ_CP004387_1_1842771_1843877 or NZ_CP004387_1_3872902_3871640 | -
rxn03263_c0: Selenomethionine methanethiol-lyase (deaminating) | H2O + Selenomethionine <=> NH3 + 2-Oxobutyrate + Methaneselenol | cytosol | 4.4.1.11 | NZ_CP004387_1_1842771_1843877 or NZ_CP004387_1_3872890_3871643 | -
rxn03374_c0: Selenocystathionine Lysteine-lyase (deaminating) | H2O + Selenocystathionine <=> NH3 + 2-Oxobutyrate + Selenocysteine | cytosol | 4.4.1.1, 4.2.1.15 | NZ_CP004387_1_1842771_1843877 or NZ_CP004387_1_3872902_3871640 | -
rxn14167_c0: 2-Aminobut-2-enoate aminohydrolase (spontaneous) | H2O + 2-Aminobut-2-enoate => NH3 + 2-Oxobutyrate | cytosol | 4.4.1.2 | NZ_CP004387_1_1842771_1843877 or NZ_CP004387_1_3872890_3871643 | -